One subsystem of Lactobacillus helveticus strain MB2-1 (Tjmoutinho/Lactobacillus), a genome-scale metabolic model of Lactobacillus helveticus: 14 reactions and 15 genes.
The model file names no subsystems; reactions are grouped by the subsystem or pathway that their identifiers have in BiGG, VMH, KEGG or MetaCyc, so a group may be only a fragment of its pathway.

reaction | equation | compartment | EC | gene rule | PMID
ATP:D-ribose 5-phosphotransferase | ATP + D-Ribose ⇌ ADP + H+ + ribose-5-phosphate | cytosol | 2.7.1.15 | 1587_._23_._peg_._2327 or 1587_._23_._peg_._646 | -
ATP:D-ribose-5-phosphate diphosphotransferase | ATP + ribose-5-phosphate ⇌ AMP + H+ + PRPP | cytosol | 2.7.6.1 | 1587_._23_._peg_._156 or 1587_._23_._peg_._243 | -
ATP:2-dehydro-3-deoxy-D-gluconate 6-phosphotransferase | ATP + 2-keto-3-deoxygluconate ⇌ ADP + H+ + 2-Keto-3-deoxy-6-phosphogluconate | cytosol | 2.7.1.178, 2.7.1.45 | 1587_._23_._peg_._2344 | -
ATP:(R)-glycerate 2-phosphotransferase | ATP + Glycerate ⇌ ADP + H+ + 2-Phospho-D-glycerate | cytosol | 2.7.1.-, 2.7.1.165, 2.7.1.31 | 1587_._23_._peg_._1239 | -
2-deoxy-D-ribose-5-phosphate acetaldehyde-lyase (D-glyceraldehyde-3-phosphate-forming) | deoxyribose-5-phosphate ⇌ Acetaldehyde + Glyceraldehyde3-phosphate | cytosol | 4.1.2.4 | 1587_._23_._peg_._405 or 1587_._23_._peg_._406 or 1587_._23_._peg_._409 | -
Sedoheptulose-7-phosphate:D-glyceraldehyde-3-phosphate glycolaldehyde transferase | Glyceraldehyde3-phosphate + Sedoheptulose7-phosphate → ribose-5-phosphate + D-Xylulose5-phosphate | cytosol | 2.2.1.1 | - | -
D-Ribulose-5-phosphate 3-epimerase | D-Ribulose5-phosphate ⇌ D-Xylulose5-phosphate | cytosol | 5.1.3.1 | 1587_._23_._peg_._1715 | -
D-Xylulose 5-phosphate D-glyceraldehyde-3-phosphate-lyase (adding phosphate; acetyl-phosphate-forming) | Phosphate + D-Xylulose5-phosphate → H2O + Glyceraldehyde3-phosphate + Acetylphosphate | cytosol | 4.1.2.22, 4.1.2.9 | 1587_._23_._peg_._669 | -
Deoxyribokinase | ADP + H+ + deoxyribose-5-phosphate ⇌ ATP + Thyminose | cytosol | 2.7.1.15 | 1587_._23_._peg_._2327 or 1587_._23_._peg_._646 | -
ATP:D-Gluconate 6-phosphotransferase | ATP + GLCN ⇌ ADP + H+ + 6-Phospho-D-gluconate | cytosol | 2.7.1.12 | 1587_._23_._peg_._366 or 1587_._23_._peg_._366 | -
6-Phospho-D-gluconate:NADP+ 2-oxidoreductase (decarboxylating) | NADP + 6-Phospho-D-gluconate → NADPH + CO2 + D-Ribulose5-phosphate | cytosol | 1.1.1.351, 1.1.1.44 | 1587_._23_._peg_._2454 | -
D-ribose-5-phosphate aldose-ketose-isomerase | D-Ribulose5-phosphate → ribose-5-phosphate | cytosol | 5.3.1.6 | - | -
beta-D-Glucose-6-phosphate:NADP+ 1-oxoreductase | NADP + beta-D-Glucose 6-phosphate ⇌ NADPH + H+ + 6-phospho-D-glucono-1-5-lactone | cytosol | 1.1.1.49 | 1587_._23_._peg_._449 | -
6-Phospho-D-glucono-1,5-lactone lactonohydrolase | H2O + 6-phospho-D-glucono-1-5-lactone → H+ + 6-Phospho-D-gluconate | cytosol | 3.1.1.31 | 1587_._23_._peg_._725 | -

Genes: 1587_._23_._peg_._2327, 1587_._23_._peg_._646, 1587_._23_._peg_._2344, 1587_._23_._peg_._1715, 1587_._23_._peg_._1239, 1587_._23_._peg_._725, 1587_._23_._peg_._405, 1587_._23_._peg_._406, 1587_._23_._peg_._409, 1587_._23_._peg_._156, 1587_._23_._peg_._243, 1587_._23_._peg_._2454, 1587_._23_._peg_._669, 1587_._23_._peg_._366, 1587_._23_._peg_._449

Subsystem: Pentose phosphate pathway